EMBL GEMs Clostridium butyricum KNU L09: Threonine and Lysine Metabolism
Organism: Clostridium butyricum KNU L09
12 reactions and 17 genes.
The model file names no subsystems; reactions are grouped by the subsystem or pathway that their identifiers have in BiGG, VMH, KEGG or MetaCyc, so a group may be only a fragment of its pathway.

- L-Aspartate + ATP <=> 4-Phospho-L-aspartate + ADP in the cytosol. Aspartate kinase (EC 2.7.2.4), encoded by WP_002579647.1 or WP_003428832.1.
- L-Homoserine + NADP+ <=> L-Aspartate 4-semialdehyde + H+ + NADPH in the cytosol. Homoserine dehydrogenase (NADPH) (EC 1.1.1.3), encoded by FF104_RS11355.
- L-Aspartate 4-semialdehyde + Pyruvate => 2,3-Dihydrodipicolinate + H+ + 2 H2O in the cytosol. Dihydrodipicolinate synthase, encoded by dapA or dapA.
- 2,3-Dihydrodipicolinate + H+ + NADPH => NADP+ + 2,3,4,5-Tetrahydrodipicolinate in the cytosol. Dihydrodipicolinate reductase (NADPH) (EC 1.3.1.26), encoded by dapB.
- H2O + Succinyl-CoA + 2,3,4,5-Tetrahydrodipicolinate => CoA + N-Succinyl-2-L-amino-6-oxoheptanedioate in the cytosol. Tetrahydrodipicolinate succinylase (EC 2.3.1.117), encoded by dapD.
- 2-Oxoglutarate + N-Succinyl-LL-2,6-diaminoheptanedioate <=> L-Glutamate + N-Succinyl-2-L-amino-6-oxoheptanedioate in the cytosol. Succinyldiaminopimelate transaminase (EC 2.6.1.17), encoded by WP_045144286.1 or WP_058142046.1 or WP_058146602.1.
- ATP + L-Homoserine => ADP + H+ + O-Phospho-L-homoserine in the cytosol. Homoserine kinase (EC 2.7.1.39), encoded by WP_003424997.1.
- H2O + O-Phospho-L-homoserine => Phosphate + L-Threonine in the cytosol. Threonine synthase (EC 4.2.3.1), encoded by WP_002581000.1.
- H2O + N-Succinyl-LL-2,6-diaminoheptanedioate => LL-2,6-Diaminoheptanedioate + Succinate in the cytosol. Succinyl-diaminopimelate desuccinylase (EC 3.5.1.18), encoded by WP_058142049.1 or WP_058372083.1.
- LL-2,6-Diaminoheptanedioate <=> Meso-2,6-Diaminoheptanedioate in the cytosol. Diaminopimelate epimerase (EC 5.1.1.7), encoded by WP_024041114.1.
- Meso-2,6-Diaminoheptanedioate + H+ => CO2 + L-Lysine in the cytosol. Diaminopimelate decarboxylase (EC 4.1.1.20), encoded by WP_002582455.1.
- H+ + L-Lysine => 1,5-Diaminopentane + CO2 in the cytosol. Lysine decarboxylase (EC 4.1.1.18), encoded by WP_043853492.1 or WP_081044139.1.